One subsystem of AGORA2 Streptococcus pneumoniae GA17971, a genome-scale metabolic model of Streptococcus pneumoniae GA17971, version 2.01: 9 reactions and 1 gene.

1. 1-deoxy-D-xylulose 5-phosphate synthase, EC 4.1.3.37
   Glyceraldehyde 3-phosphate + H+ + Pyruvate => CO2 + 1-deoxy-D-xylulose 5-phosphate  (cytosol)
   MetaNetX MNXR55306

2. 1-deoxy-D-xylulose reductoisomerase, EC 1.1.1.267
   1-deoxy-D-xylulose 5-phosphate + H+ + NADPH => 2-C-methyl-D-erythritol 4-phosphate + NADP+  (cytosol)

3. 2-C-methyl-D-erythritol 4-phosphate cytidylyltransferase, EC 2.7.7.60
   2-C-methyl-D-erythritol 4-phosphate + CTP + H+ => 4-(cytidine 5-diphospho)-2-C-methyl-D-erythritol + Diphosphate  (cytosol)
   Genes: SPAR52_RS09915
   MetaNetX MNXR69431

4. 4-(cytidine 5-diphospho)-2-C-methyl-D-erythritol kinase, EC 2.7.1.148
   4-(cytidine 5-diphospho)-2-C-methyl-D-erythritol + ATP => 2-phospho-4-(cytidine 5-diphospho)-2-C-methyl-D-erythritol + ADP + H+  (cytosol)
   MetaNetX MNXR1102

5. 2-C-methyl-D-erythritol 2,4-cyclodiphosphate synthase, EC 4.6.1.12
   2-phospho-4-(cytidine 5-diphospho)-2-C-methyl-D-erythritol => 2-C-methyl-D-erythritol 2,4-cyclodiphosphate + CMP  (cytosol)
   MetaNetX MNXR3474

6. 2C-methyl-D-erythritol 2,4 cyclodiphosphate dehydratase, EC 1.17.7.1
   2-C-methyl-D-erythritol 2,4-cyclodiphosphate + NADH => 1-hydroxy-2-methyl-2-(E)-butenyl 4-diphosphate + H2O + NAD+  (cytosol)
   MetaNetX MNXR55700

7. 1-hydroxy-2-methyl-2-(E)-butenyl 4-diphosphate reductase (dmpp), EC 1.17.1.2
   1-hydroxy-2-methyl-2-(E)-butenyl 4-diphosphate + H+ + NADH => Dimethylallyl diphosphate + H2O + NAD+  (cytosol)
   MetaNetX MNXR68731

8. prenyl transferase, EC 2.5.1.30
   Farnesyl diphosphate + 4 Isopentenyl diphosphate => all-trans-Heptaprenyl diphosphate + 4 Diphosphate  (cytosol)

9. all-trans-Heptaprenyltransferase, EC 2.5.1.90
   all-trans-Heptaprenyl diphosphate + Isopentenyl diphosphate => all-trans-Octaprenyl diphosphate + Diphosphate  (cytosol)
   MetaNetX MNXR74518

Subsystem: Terpenoid backbone biosynthesis